One subsystem of Model Exported from COBRA Toolbox (emilpaulitz/PCM), a genome-scale metabolic model of an organism or community that the file does not name: 37 reactions and 12 genes.

1. A-CoA carboxylase, EC 6.4.1.2
   Adenosine 5-triphosphate + [FA0705] CoA 2:0 [Acetyl coenzyme A] + Bicarbonate => Adenosine 5-diphosphate + Orthophosphate + H+, proton + [FA0705] CoA 3:1;O2 [Malonyl-Coenzyme A]  (chloroplast)
   Genes: (AtCg00500 and At2g38040 and At5g15530 and lcl_LVLJ01001379.1_prot_OAE29968.1_16569) or (AtCg00500 and At2g38040 and At5g16390 and lcl_LVLJ01001379.1_prot_OAE29968.1_16569)

2. enoyl-(acyl carrier protein) reductase, EC 1.3.1.9
   Nicotinamide adenine dinucleotide - reduced + H+, proton + [FA0706] 4:1(2E)-acp [But-2-enoyl-(acyl-carrier-protein)] => Nicotinamide adenine dinucleotide + [FA0706] 4:0-acp [Butyryl-(acyl-carrier-protein)]  (chloroplast)

3. ketoacyl-(ACP) synthase I, EC 2.3.1.41
   H+, proton + Malonyl-acyl-carrier-protein + [FA0706] 4:0-acp [Butyryl-(acyl-carrier-protein)] => CO2, carbon dioxide + holo-[acyl-carrier-protein] + [FA0706] 6:1;O-acp [3-Oxohexanoyl-(acyl-carrier-protein)]  (chloroplast)
   Genes: AXG93_1200s1550 or AXG93_1923s1800 or lcl_LVLJ01000668.1_prot_OAE33293.1_995
   Evidence: PMID 21081696

4. malonyl-CoA:[acyl-carrier-protein] S-malonyltransferase, EC 2.3.1.39, 2.3.1.85, 2.3.1.86, 2.3.1.-
   [FA0705] CoA 3:1;O2 [Malonyl-Coenzyme A] + holo-[acyl-carrier-protein] <=> Coenzyme A + Malonyl-acyl-carrier-protein  (chloroplast)

5. ketoacyl-(ACP) synthase I, EC 2.3.1.41
   H+, proton + Malonyl-acyl-carrier-protein + [FA0706] 6:0-acp [Hexanoyl-(acyl-carrier-protein)] => CO2, carbon dioxide + holo-[acyl-carrier-protein] + [FA0706] 8:1;O-acp [3-Oxooctanoyl-(acyl-carrier-protein)]  (chloroplast)
   Genes: AXG93_1200s1550 or AXG93_1923s1800 or lcl_LVLJ01000668.1_prot_OAE33293.1_995
   Evidence: PMID 21081696

6. Acyl-[acyl-carrier-protein]:malonyl-[acyl-carrier-protein] C-acyltransferase (decarboxylating), EC 2.3.1.41
   H+, proton + Malonyl-acyl-carrier-protein + Acetyl-[acyl-carrier protein] <=> CO2, carbon dioxide + holo-[acyl-carrier-protein] + [FA0706] 4:0-acp [Acetoacetyl-(acyl-carrier-protein)]  (chloroplast)
   Genes: AXG93_1200s1550 or AXG93_1923s1800 or lcl_LVLJ01000668.1_prot_OAE33293.1_995

7. 3-oxoacyl-(acyl-carrier-protein) reductase, EC 1.1.1.100
   Nicotinamide adenine dinucleotide phosphate - reduced + H+, proton + [FA0706] 4:0-acp [Acetoacetyl-(acyl-carrier-protein)] => Nicotinamide adenine dinucleotide phosphate + [FA0706] 4:0;3OH-acp [(3R)-3-Hydroxybutanoyl-(acyl-carrier-protein)]  (chloroplast)
   Genes: AXG93_1593s1770

8. 3-hydroxyacyl-(acyl-carrier-protein) dehydratase, EC 4.2.1.59
   [FA0706] 4:0;3OH-acp [(3R)-3-Hydroxybutanoyl-(acyl-carrier-protein)] => H2O, water + [FA0706] 4:1(2E)-acp [But-2-enoyl-(acyl-carrier-protein)]  (chloroplast)
   Genes: AXG93_3810s1180 or lcl_LVLJ01004027.1_prot_OAE18649.1_11161
   Evidence: PMID 19101548

9. 3-oxoacyl-(acyl-carrier-protein) reductase, EC 1.1.1.100
   Nicotinamide adenine dinucleotide phosphate - reduced + H+, proton + [FA0706] 8:1;O-acp [3-Oxooctanoyl-(acyl-carrier-protein)] => Nicotinamide adenine dinucleotide phosphate + [FA0706] 8:1;O-acp [(3R)-3-Hydroxyoctanoyl-(acyl-carrier-protein)]  (chloroplast)
   Genes: AXG93_1593s1770

10. 3-hydroxyacyl-(acyl-carrier-protein) dehydratase, EC 4.2.1.59
   [FA0706] 8:1;O-acp [(3R)-3-Hydroxyoctanoyl-(acyl-carrier-protein)] => H2O, water + [FA0706] 8:1(2E)-acp [trans-Oct-2-enoyl-(acyl-carrier-protein)]  (chloroplast)
   Genes: AXG93_3810s1180 or lcl_LVLJ01004027.1_prot_OAE18649.1_11161
   Evidence: PMID 19101548

11. enoyl-(acyl carrier protein) reductase, EC 1.3.1.9
   Nicotinamide adenine dinucleotide - reduced + H+, proton + [FA0706] 8:1(2E)-acp [trans-Oct-2-enoyl-(acyl-carrier-protein)] => Nicotinamide adenine dinucleotide + [FA0706] 8:0-acp [Octanoyl-(acyl-carrier-protein)]  (chloroplast)

12. ketoacyl-(ACP) synthase I, EC 2.3.1.41
   H+, proton + Malonyl-acyl-carrier-protein + [FA0706] 8:0-acp [Octanoyl-(acyl-carrier-protein)] => CO2, carbon dioxide + holo-[acyl-carrier-protein] + [FA0706] 10:1;O-acp [3-Oxodecanoyl-(acyl-carrier-protein)]  (chloroplast)
   Genes: AXG93_1200s1550 or AXG93_1923s1800 or lcl_LVLJ01000668.1_prot_OAE33293.1_995
   Evidence: PMID 21081696

13. 3-oxoacyl-(acyl-carrier-protein) reductase, EC 1.1.1.100
   Nicotinamide adenine dinucleotide phosphate - reduced + H+, proton + [FA0706] 10:1;O-acp [3-Oxodecanoyl-(acyl-carrier-protein)] => Nicotinamide adenine dinucleotide phosphate + [FA0706] 10:0;O-acp [(R)-3-Hydroxydecanoyl-(acyl-carrier-protein)]  (chloroplast)
   Genes: AXG93_1593s1770

14. 3-hydroxyacyl-(acyl-carrier-protein) dehydratase, EC 4.2.1.59
   [FA0706] 10:0;O-acp [(R)-3-Hydroxydecanoyl-(acyl-carrier-protein)] => H2O, water + [FA0706] 10:1(2E)-acp [10:1(2E)-acp [trans-Dec-2-enoyl-(acyl-carrier-protein)]]  (chloroplast)
   Genes: AXG93_3810s1180 or lcl_LVLJ01004027.1_prot_OAE18649.1_11161
   Evidence: PMID 19101548

15. enoyl-(acyl carrier protein) reductase, EC 1.3.1.9
   Nicotinamide adenine dinucleotide - reduced + H+, proton + [FA0706] 10:1(2E)-acp [10:1(2E)-acp [trans-Dec-2-enoyl-(acyl-carrier-protein)]] => Nicotinamide adenine dinucleotide + [FA0706] 10:0-acp [Decanoyl-(acyl-carrier-protein)]  (chloroplast)

16. ketoacyl-(ACP) synthase I, EC 2.3.1.41
   H+, proton + Malonyl-acyl-carrier-protein + [FA0706] 10:0-acp [Decanoyl-(acyl-carrier-protein)] => CO2, carbon dioxide + holo-[acyl-carrier-protein] + [FA0706] 12:1;O-acp [3-Oxododecanoyl-(acyl-carrier-protein)]  (chloroplast)
   Genes: AXG93_1200s1550 or AXG93_1923s1800 or lcl_LVLJ01000668.1_prot_OAE33293.1_995
   Evidence: PMID 21081696

17. 3-oxoacyl-(acyl-carrier-protein) reductase, EC 1.1.1.100
   Nicotinamide adenine dinucleotide phosphate - reduced + H+, proton + [FA0706] 12:1;O-acp [3-Oxododecanoyl-(acyl-carrier-protein)] => Nicotinamide adenine dinucleotide phosphate + [FA0706] 12:0;O-acp [(R)-3-Hydroxydodecanoyl-(acyl-carrier-protein)]  (chloroplast)
   Genes: AXG93_1593s1770

18. 3-hydroxyacyl-(acyl-carrier-protein) dehydratase, EC 4.2.1.59
   [FA0706] 12:0;O-acp [(R)-3-Hydroxydodecanoyl-(acyl-carrier-protein)] => H2O, water + [FA0706] 12:1(2E)-acp [trans-Dodec-2-enoyl-(acyl-carrier-protein)]  (chloroplast)
   Genes: AXG93_3810s1180 or lcl_LVLJ01004027.1_prot_OAE18649.1_11161
   Evidence: PMID 19101548

19. enoyl-(acyl carrier protein) reductase, EC 1.3.1.9
   Nicotinamide adenine dinucleotide - reduced + H+, proton + [FA0706] 12:1(2E)-acp [trans-Dodec-2-enoyl-(acyl-carrier-protein)] => Nicotinamide adenine dinucleotide + [FA0706] 12:0-acp [Lauroyl-(acyl-carrier-protein)]  (chloroplast)

20. ketoacyl-(ACP) synthase I, EC 2.3.1.41
   H+, proton + Malonyl-acyl-carrier-protein + [FA0706] 12:0-acp [Lauroyl-(acyl-carrier-protein)] => CO2, carbon dioxide + holo-[acyl-carrier-protein] + [FA0706] 14:1;O-acp [3-Oxotetradecanoyl-(acyl-carrier-protein)]  (chloroplast)
   Genes: AXG93_1200s1550 or AXG93_1923s1800 or lcl_LVLJ01000668.1_prot_OAE33293.1_995
   Evidence: PMID 21081696

21. 3-oxoacyl-(acyl-carrier-protein) reductase, EC 1.1.1.100
   Nicotinamide adenine dinucleotide phosphate - reduced + H+, proton + [FA0706] 14:1;O-acp [3-Oxotetradecanoyl-(acyl-carrier-protein)] => Nicotinamide adenine dinucleotide phosphate + [FA0706] 14:0;O-acp [(3R)-3-Hydroxytetradecanoyl-(acyl-carrier-protein)]  (chloroplast)
   Genes: AXG93_1593s1770

22. 3-hydroxyacyl-(acyl-carrier-protein) dehydratase, EC 4.2.1.59
   [FA0706] 14:0;O-acp [(3R)-3-Hydroxytetradecanoyl-(acyl-carrier-protein)] => H2O, water + [FA0706] 14:1(2E)-acp [trans-Tetradec-2-enoyl-(acyl-carrier-protein)]  (chloroplast)
   Genes: AXG93_3810s1180 or lcl_LVLJ01004027.1_prot_OAE18649.1_11161
   Evidence: PMID 19101548

23. enoyl-(acyl carrier protein) reductase, EC 1.3.1.9
   Nicotinamide adenine dinucleotide - reduced + H+, proton + [FA0706] 14:1(2E)-acp [trans-Tetradec-2-enoyl-(acyl-carrier-protein)] => Nicotinamide adenine dinucleotide + [FA0706] 14:0-acp [Tetradecanoyl-(acyl-carrier-protein)]  (chloroplast)

24. ketoacyl-(ACP) synthase I, EC 2.3.1.41
   H+, proton + Malonyl-acyl-carrier-protein + [FA0706] 14:0-acp [Tetradecanoyl-(acyl-carrier-protein)] => CO2, carbon dioxide + holo-[acyl-carrier-protein] + [FA0706] 16:1;O-acp [3-Oxohexadecanoyl-(acyl-carrier-protein)]  (chloroplast)
   Genes: AXG93_1200s1550 or AXG93_1923s1800 or lcl_LVLJ01000668.1_prot_OAE33293.1_995
   Evidence: PMID 21081696

25. 3-oxoacyl-(acyl-carrier-protein) reductase, EC 1.1.1.100
   Nicotinamide adenine dinucleotide phosphate - reduced + H+, proton + [FA0706] 16:1;O-acp [3-Oxohexadecanoyl-(acyl-carrier-protein)] => Nicotinamide adenine dinucleotide phosphate + [FA0706] 16:0;O-acp [(3R)-3-Hydroxypalmitoyl-(acyl-carrier-protein)]  (chloroplast)
   Genes: AXG93_1593s1770

26. 3-hydroxyacyl-(acyl-carrier-protein) dehydratase, EC 4.2.1.59
   [FA0706] 16:0;O-acp [(3R)-3-Hydroxypalmitoyl-(acyl-carrier-protein)] => H2O, water + [FA0706] 16:1(2E)-acp [trans-Hexadec-2-enoyl-(acyl-carrier-protein)]  (chloroplast)
   Genes: AXG93_3810s1180 or lcl_LVLJ01004027.1_prot_OAE18649.1_11161
   Evidence: PMID 19101548

27. enoyl-(acyl carrier protein) reductase, EC 1.3.1.9
   Nicotinamide adenine dinucleotide - reduced + H+, proton + [FA0706] 16:1(2E)-acp [trans-Hexadec-2-enoyl-(acyl-carrier-protein)] => Nicotinamide adenine dinucleotide + [FA0706] 16:0-acp [Hexadecanoyl-[acyl-carrier-protein]]  (chloroplast)

28. ketoacyl-(ACP) synthase II, EC 2.3.1.179
   H+, proton + Malonyl-acyl-carrier-protein + [FA0706] 16:0-acp [Hexadecanoyl-[acyl-carrier-protein]] => CO2, carbon dioxide + holo-[acyl-carrier-protein] + [FA0706] 18:1;O-acp [3-Oxostearoyl-(acyl-carrier-protein)]  (chloroplast)

29. 3-oxoacyl-(acyl-carrier-protein) reductase, EC 1.1.1.100
   Nicotinamide adenine dinucleotide phosphate - reduced + H+, proton + [FA0706] 18:1;O-acp [3-Oxostearoyl-(acyl-carrier-protein)] => Nicotinamide adenine dinucleotide phosphate + [FA0706] 18:0;O-acp [(R)-3-Hydroxyoctadecanoyl-(acyl-carrier-protein)]  (chloroplast)
   Genes: AXG93_1593s1770

30. 3-hydroxyacyl-(acyl-carrier-protein) dehydratase, EC 4.2.1.59
   [FA0706] 18:0;O-acp [(R)-3-Hydroxyoctadecanoyl-(acyl-carrier-protein)] => H2O, water + [FA0706] 18:1(2E)-acp [trans-Octadec-2-enoyl-(acyl-carrier-protein)]  (chloroplast)
   Genes: AXG93_3810s1180 or lcl_LVLJ01004027.1_prot_OAE18649.1_11161
   Evidence: PMID 19101548

31. enoyl-(acyl carrier protein) reductase, EC 1.3.1.9
   Nicotinamide adenine dinucleotide - reduced + H+, proton + [FA0706] 18:1(2E)-acp [trans-Octadec-2-enoyl-(acyl-carrier-protein)] => Nicotinamide adenine dinucleotide + [FA0706] 18:0-acp [Stearoyl-(acyl-carrier-protein)]  (chloroplast)

32. stearoyl-(acyl-carrier-protein) 9-desaturase, EC 1.14.19.2
   O2, oxygen + 2 H+, proton + 2 Reduced ferredoxin + [FA0706] 18:0-acp [Stearoyl-(acyl-carrier-protein)] => 2 H2O, water + 2 Oxidized ferredoxin + [FA0706] 18:1(9Z)-acp [Oleoyl-(acyl-carrier-protein)]  (chloroplast)
   Evidence: PMID 17072561

33. ketoacyl-(ACP) synthase III, EC 2.3.1.180
   [FA0705] CoA 2:0 [Acetyl coenzyme A] + H+, proton + Malonyl-acyl-carrier-protein => Coenzyme A + CO2, carbon dioxide + [FA0706] 4:0-acp [Acetoacetyl-(acyl-carrier-protein)]  (chloroplast)
   Genes: AXG93_685s1010
   Evidence: PMID 20547590

34. 3-oxoacyl-(acyl-carrier-protein) reductase, EC 1.1.1.100
   Nicotinamide adenine dinucleotide phosphate - reduced + H+, proton + [FA0706] 6:1;O-acp [3-Oxohexanoyl-(acyl-carrier-protein)] => Nicotinamide adenine dinucleotide phosphate + [FA0706] 6:0;O-acp [(R)-3-Hydroxyhexanoyl-(acyl-carrier-protein)]  (chloroplast)
   Genes: AXG93_1593s1770

35. 3-hydroxyacyl-(acyl-carrier-protein) dehydratase, EC 4.2.1.59
   [FA0706] 6:0;O-acp [(R)-3-Hydroxyhexanoyl-(acyl-carrier-protein)] => H2O, water + [FA0706] 6:1(2E)-acp [trans-Hex-2-enoyl-(acyl-carrier-protein)]  (chloroplast)
   Genes: AXG93_3810s1180 or lcl_LVLJ01004027.1_prot_OAE18649.1_11161
   Evidence: PMID 19101548

36. enoyl-(acyl carrier protein) reductase, EC 1.3.1.9
   Nicotinamide adenine dinucleotide - reduced + H+, proton + [FA0706] 6:1(2E)-acp [trans-Hex-2-enoyl-(acyl-carrier-protein)] => Nicotinamide adenine dinucleotide + [FA0706] 6:0-acp [Hexanoyl-(acyl-carrier-protein)]  (chloroplast)

37. (3R)-3-hydroxyacyl-[acyl-carrier-protein]:NADP+ oxidoreductase, EC 1.1.1.100
   Nicotinamide adenine dinucleotide phosphate + (3R)-3-Hydroxyacyl-[acyl-carrier protein] => Nicotinamide adenine dinucleotide phosphate - reduced + H+, proton + 3-Oxoacyl-[acyl-carrier protein]  (chloroplast)
   Genes: AXG93_1593s1770
   Note: Imported from aragem model, gpr from Uniprot

Subsystem: fatty acid synthesis